Exchange and demand reactions in an organism or community that the file does not name
Subsystem of ModelinRefCondition_26dap_LL (SystemsBioinformatics/cbmpy), a genome-scale metabolic model of an organism or community that the file does not name. It holds 61 reactions.

Boundary reactions, cytosol, both ways: DNA; Cyanophycin (multi-Larginyl-poli [L--aspartic acid]) polimer (n); Growing PHB granule; N1-(alpha-D-ribosyl)-5,6-dimethylbenzimidazole.
Boundary reactions, extracellular space, both ways: Phosphate; Fe3+; potassium; Sulfate; H2O; Cu2+; Fe2+; magnesium; Bicarbonate; O2; Sodium; Mn2+; Molybdate; Nitrate; nickel; Calcium; Co2+; H+; Zinc.
Boundary reactions, extracellular space, leaves the system: L-Alanine; L-Glutamate; L-Lysine; Glycine; Ammonium; L-Malate; Succinate; Spermidine; L-Histidine; Cyanate; H2; Pyruvate; L-Leucine; Acetate; Citrate; L-Serine; L-Glutamine; butane-2,3-diol; Putrescine; L-Arginine; D-Glucose; Fumarate; L-Proline; Ethanol; Urea; D-Fructose; CO2; Carbon monoxide; Sucrose; 2-Oxoglutarate; 2-(beta-D-Glucosyl)-sn-glycerol.
Boundary reactions, cytosol, leaves the system: Glycogen; LL-2,6-Diaminoheptanedioate; 5-Methylthio-5-deoxy-D-ribulose 1-phosphate; PHB granule; DNA 5-methylcytosine; Cyanophycin (multi-Larginyl-poli [L--aspartic acid]) polimer (n+2).
Boundary reactions, extracellular space, enters the system: Photon.